One subsystem of 1262812.0 (lanl/friendlyNets), a genome-scale metabolic model of Clostridium sp. CAG:470: 27 reactions and 11 genes.
The model file names no subsystems; reactions are grouped by the subsystem or pathway that their identifiers have in BiGG, VMH, KEGG or MetaCyc, so a group may be only a fragment of its pathway.

1. ATP:CMP phosphotransferase, EC 2.7.4.14, 2.7.4.25
   ATP + CMP + H+ <-> ADP + CDP  (cytosol)
   Genes: CDE13877.1

2. ATP:CDP phosphotransferase, EC 2.7.4.6
   ATP + CDP -> ADP + CTP  (cytosol)

3. 2'-Deoxyuridine 5'-triphosphate:oxydized-thioredoxin 2'-oxidoreductase, EC 1.17.4.2
   trdrd + CTP -> trdox + H2O + dCTP  (cytosol)
   Genes: CDE15085.1 or CDE14004.1

4. dCTP:cytidine 5'-phosphotransferase, EC 2.7.1.48
   dCTP + Cytidine <-> CMP + H+ + dCDP  (cytosol)
   Genes: CDE15161.1

5. ATP:dCMP phosphotransferase, EC 2.7.4.14, 2.7.4.25
   dCMP + ATP + H+ <-> dCDP + ADP  (cytosol)
   Genes: CDE13877.1

6. dCTP:uridine 5'-phosphotransferase, EC 2.7.1.48
   Uridine + dCTP <-> H+ + UMP + dCDP  (cytosol)
   Genes: CDE15161.1

7. dATP:uridine 5'-phosphotransferase, EC 2.7.1.48
   dATP + Uridine <-> UMP + dADP + H+  (cytosol)
   Genes: CDE15161.1

8. dGTP:uridine 5'-phosphotransferase, EC 2.7.1.48
   dGTP + Uridine <-> H+ + UMP + dGDP  (cytosol)
   Genes: CDE15161.1

9. ATP:UMP phosphotransferase, EC 2.7.4.14, 2.7.4.22, 2.7.4.4
   ATP + H+ + UMP <-> ADP + UDP  (cytosol)
   Genes: CDE14397.1

10. dUTP:uridine 5'-phosphotransferase, EC 2.7.1.48
   Uridine + dUTP <-> H+ + UMP + dUDP  (cytosol)
   Genes: CDE15161.1

11. dUTP:cytidine 5'-phosphotransferase, EC 2.7.1.48
   dUTP + Cytidine <-> dUDP + CMP + H+  (cytosol)
   Genes: CDE15161.1

12. dGTP:cytidine 5'-phosphotransferase, EC 2.7.1.48
   dGTP + Cytidine <-> CMP + H+ + dGDP  (cytosol)
   Genes: CDE15161.1

13. dATP:cytidine 5'-phosphotransferase, EC 2.7.1.48
   dATP + Cytidine <-> CMP + H+ + dADP  (cytosol)
   Genes: CDE15161.1

14. NADPH:oxidized-thioredoxin oxidoreductase, EC 1.6.4.5, 1.8.1.9
   NADPH + H+ + trdox <-> NADP + trdrd  (cytosol)
   Genes: CDE15258.1

15. 2'-Deoxyuridine 5'-triphosphate:oxydized-thioredoxin 2'-oxidoreductase, EC 1.17.4.2
   UTP + trdrd -> H2O + dUTP + trdox  (cytosol)
   Genes: CDE15085.1 or CDE14004.1

16. dUTP nucleotidohydrolase, EC 3.6.1.19, 3.6.1.23
   H2O + dUTP -> PPi + 2 H+ + dUMP  (cytosol)
   Genes: CDE15152.1

17. dCMP aminohydrolase, EC 3.5.4.12
   H2O + H+ + dCMP -> NH3 + dUMP  (cytosol)
   Genes: CDE14682.1

18. dTTP:uridine 5'-phosphotransferase, EC 2.7.1.48
   TTP + Uridine -> dTDP + H+ + UMP  (cytosol)
   Genes: CDE15161.1

19. thymidine:phosphate deoxy-alpha-D-ribosyltransferase, EC 2.4.2.2, 2.4.2.4
   Thymidine + Phosphate <-> Thymine + deoxyribose-1-phosphate  (cytosol)
   Genes: CDE14576.1

20. deoxyuridine:orthophosphate 2-deoxy-D-ribosyltransferase, EC 2.4.2.1, 2.4.2.23, 2.4.2.3
   Deoxyuridine + Phosphate <-> Uracil + deoxyribose-1-phosphate  (cytosol)
   Genes: CDE14576.1 or CDE14234.1

21. Uridine:phosphate alpha-D-ribosyltransferase, EC 2.4.2.2, 2.4.2.3
   Phosphate + Uridine <-> Uracil + Ribose 1-phosphate  (cytosol)
   Genes: CDE14576.1

22. Cytidine:orthophosphate alpha-D-ribosyltransferase, EC 2.4.2.2
   Phosphate + Cytidine <-> Cytosine + Ribose 1-phosphate  (cytosol)
   Genes: CDE14576.1

23. dTTP:cytidine 5'-phosphotransferase, EC 2.7.1.48
   TTP + Cytidine -> CMP + H+ + dTDP  (cytosol)
   Genes: CDE15161.1

24. ATP:UDP phosphotransferase, EC 2.7.4.6
   ATP + UDP -> ADP + UTP  (cytosol)

25. UTP:uridine 5'-phosphotransferase, EC 2.7.1.48
   UTP + Uridine -> UDP + H+ + UMP  (cytosol)
   Genes: CDE15161.1

26. UTP:L-glutamine amido-ligase (ADP-forming), EC 6.3.4.2
   H2O + ATP + L-Glutamine + UTP -> ADP + Phosphate + L-Glutamate + CTP + 2 H+  (cytosol)
   Genes: CDE14971.1

27. UTP:ammonia ligase(ADP-forming), EC 6.3.4.2
   ATP + NH3 + UTP -> ADP + Phosphate + CTP + 2 H+  (cytosol)
   Genes: CDE14971.1

Subsystem: Pyrimidine metabolism